One subsystem of 2702.153 (emmamglass/Gardnerella_Pangenome), a genome-scale metabolic model of Gardnerella vaginalis: 4 reactions and 1 gene.
The model file names no subsystems; reactions are grouped by the subsystem or pathway that their identifiers have in BiGG, VMH, KEGG or MetaCyc, so a group may be only a fragment of its pathway.
The model names genes by KEGG entries, such as lmoi:VV02_08280. These are probably homologs, not this organism's own genes.

- (4S,7R)-4-Isopropenyl-7-methyl-2-oxo-oxepanone + H2O → (3S)-6-Hydroxy-3-isopropenyl-heptanoate + H+ in the cytosol. 4-isopropenyl-7-methyloxepan-2-one lactonohydrolase (EC 3.1.1.83), encoded by lmoi:VV02_08280.
- (3S,6S)-6-Isopropenyl-3-methyl-2-oxo-oxepanone → (5S)-6-Hydroxy-5-isopropenyl-2-methylhexanoate in the cytosol. Monoterpene Epsilon-Lactone Hydrolase (EC 3.1.1.83), encoded by lmoi:VV02_08280.
- (4R,7R)-4-Isopropenyl-7-methyl-2-oxo-oxepanone → (3R)-6-Hydroxy-3-isopropenyl-heptanoate in the cytosol. Monoterpene Epsilon-Lactone Hydrolase (EC 3.1.1.83), encoded by lmoi:VV02_08280.
- (3S,6R)-6-Isopropenyl-3-methyl-2-oxo-oxepanone → (5R)-6-Hydroxy-5-isopropenyl-2-methylhexanoate in the cytosol. Isopropenylmethyloxepan-2-One Lactonohydrolase (EC 3.1.1.83), encoded by lmoi:VV02_08280.

Subsystem: Limonene and pinene degradation